One subsystem of 8209 (SBRG/Pseudomonas_putida_GEMs), a genome-scale metabolic model of an organism or community that the file does not name: 20 reactions and 66 genes.
The model file names no subsystems; reactions are grouped by the subsystem or pathway that their identifiers have in BiGG, VMH, KEGG or MetaCyc, so a group may be only a fragment of its pathway.

- ADP [cytosol] + 4 H+ [compartment p] + Phosphate [cytosol] <-> ATP [cytosol] + H2O [cytosol] + 3 H+ [cytosol]. ATP synthase four protons for one ATP periplasm (EC 3.6.3.14), encoded by PP_5417 and atpE [PP_5418] and PP_5419 and PP_5412 and PP_5413 and PP_5414 and PP_5415 and PP_5416 and PP_5420. MetaNetX MNXR96137.
- 2 H+ [cytosol] + 0.5 O2 [cytosol] + Ubiquinol-8 [cytosol] -> H2O [cytosol] + 2 H+ [compartment p] + Ubiquinone-8 [cytosol]. cytochrome oxidase bd ubiquinol 8 2 protons periplasm, encoded by PP_4650 and PP_4651. MetaNetX MNXR97033.
- Glycerol 3-phosphate + Ubiquinone-8 -> Dihydroxyacetone phosphate + Ubiquinol-8 in the cytosol. glycerol 3 phosphate dehydrogenase ubiquinone 8 (EC 1.1.99.5), encoded by PP_1073.
- D-Glucose [compartment p] + H2O [compartment p] + Ubiquinone-8 [cytosol] -> D-Gluconate [compartment p] + H+ [compartment p] + Ubiquinol-8 [cytosol]. Glucose dehydrogenase ubiquinone 8 as acceptor periplasm, encoded by PP_1444.
- D-Lactate + Ubiquinone-8 -> Pyruvate + Ubiquinol-8 in the cytosol. D lactate dehydrogenase (EC 1.1.2.4), encoded by PP_4737 or (PP_3745 and PP_3746 and PP_3747).
- L-Lactate + Ubiquinone-8 -> Pyruvate + Ubiquinol-8 in the cytosol. L Lactate dehydrogenase ubiquinone (EC 1.1.2.3), encoded by PP_4736. MetaNetX MNXR101274.
- 4 H+ [cytosol] + NADH [cytosol] + Ubiquinone-8 [cytosol] -> 3 H+ [compartment p] + NAD+ [cytosol] + Ubiquinol-8 [cytosol]. NADH dehydrogenase ubiquinone 8 3 protons periplasm (EC 1.6.5.3), encoded by PP_4119 and PP_4120 and PP_4121 and PP_4122 and PP_4123 and PP_4124 and PP_4125 and PP_4126 and PP_4127 and PP_4128 and PP_4129 and PP_4130 and PP_4131.
- H+ + NADH + Ubiquinone-8 -> NAD+ + Ubiquinol-8 in the cytosol. NADH dehydrogenase ubiquinone 8 (EC 1.6.5.3), encoded by PP_0626.
- H+ + NADPH + Ubiquinone-8 -> NADP+ + Ubiquinol-8 in the cytosol. NADPH Quinone Reductase Ubiquinone 8 (EC 1.6.99.6), encoded by PP_3606 or PP_0072.
- NAD+ + NADPH -> NADH + NADP+ in the cytosol. NAD transhydrogenase (EC 1.6.1.1, 1.6.1.2, 1.6.1.3), encoded by PP_0155 and PP_0156.
- FADH2 + Ubiquinone-8 <-> FAD + Ubiquinol-8 in the cytosol. succinate dehyrdogenase, encoded by (PP_4201 and PP_4202 and PP_4203) or 12633_03789.
- 2 H+ [compartment p] + NADH [cytosol] + NADP+ [cytosol] -> 2 H+ [cytosol] + NAD+ [cytosol] + NADPH [cytosol]. NAD(P) transhydrogenase (EC 1.6.1.1), encoded by PP_0155 and PP_0156.
- H+ + NADPH + Oxidized thioredoxin -> NADP+ + Reduced thioredoxin in the cytosol. thioredoxin reductase NADPH (EC 1.8.1.9), encoded by (PP_5215 and PP_0786 and PP_0786) or PP_0510 or (PP_0786 and PP_5069). MetaNetX MNXR104922.
- 2 H+ [cytosol] + 0.5 O2 [cytosol] + Ubiquinol-8 [cytosol] -> H2O [cytosol] + 2 H+ [extracellular space] + Ubiquinone-8 [cytosol]. Cytochrome oxidase bd (ubiquinol-8: 2 protons), encoded by 12633_00869 or 12633_00870.
- 2 H+ [extracellular space] + NADH [cytosol] + NADP+ [cytosol] -> 2 H+ [cytosol] + NAD+ [cytosol] + NADPH [cytosol]. NAD(P) transhydrogenase (EC 1.6.1.1), encoded by 12633_01657.
- 4 H+ [cytosol] + 0.5 O2 [cytosol] + Ubiquinol-8 [cytosol] -> H2O [cytosol] + 4 H+ [compartment p] + Ubiquinone-8 [cytosol]. cytochrome oxidase bo3 ubiquinol 8 4 protons periplasm, encoded by cyoA [PP_0812] and cyoB [PP_0813] and cyoC [PP_0814] and cyoD [PP_0815]. MetaNetX MNXR97036.
- Ubiquinone-8 + Succinate -> Fumarate + Ubiquinol-8 in the cytosol. succinate dehydrogenase irreversible (EC 1.3.99.1), encoded by sdhB [PP_4190] and sdhA [PP_4191] and sdhD [PP_4192] and sdhC [PP_4193].
- 2 Ferricytochrome c [cytosol] + 2 H+ [cytosol] + Ubiquinol-8 [cytosol] -> 2 Ferrocytochrome c [cytosol] + 2 H+ [compartment p] + Ubiquinone-8 [cytosol]. ubiquinol cytochrome c reductase (EC 1.10.2.2), encoded by PP_1317 and PP_1318 and PP_1319. MetaNetX MNXR96964.
- 2 Ferrocytochrome c [cytosol] + 2 H+ [cytosol] + 0.5 O2 [cytosol] -> 2 Ferricytochrome c [cytosol] + H2O [cytosol] + 2 H+ [compartment p]. cytochrome c oxidase aa3 2 protons1 electron periplasm, encoded by PP_0103 and PP_0104 and PP_0105 and PP_0106.
- 2 Ferrocytochrome c [cytosol] + H+ [cytosol] + 0.5 O2 [cytosol] -> 2 Ferricytochrome c [cytosol] + H2O [cytosol] + H+ [compartment p]. cytochrome c oxidase bb3 05 protons1 electron periplasm, encoded by PP_4255 and PP_4256 and PP_4257 and PP_4258.

Subsystem: Oxidative Phosphorylation